Heme synthesis in an organism or community that the file does not name
Subsystem of Tepidimicrobiaceae_MAG_03_testmultiplegenomes (TheMEMOLab/SalmonMicrobialGenomeAtlas_SMGA), a genome-scale metabolic model of an organism or community that the file does not name. It holds 3 reactions.

1. Porphobilinogen Synthase, EC 4.2.1.24
   2 5-Amino-4-oxopentanoate -> 2 Water + proton + Porphobilinogen  (cytosol)

2. Hydroxymethylbilane Synthase, EC 2.5.1.61, 4.3.1.8
   Water + 4 Porphobilinogen -> Hydroxymethylbilane + 4 Ammonium  (cytosol)

3. Uroporphyrinogen-Iii Synthase, EC 4.2.1.75
   Hydroxymethylbilane -> Water + Uroporphyrinogen III  (cytosol)